Starch and sucrose metabolism in Pasteurella multocida
Subsystem of 747.973 (emmamglass/Bacterial_Pathogens_GENRE_Database), a genome-scale metabolic model of Pasteurella multocida. It holds 18 reactions and 22 genes.
The model file names no subsystems; reactions are grouped by the subsystem or pathway that their identifiers have in BiGG, VMH, KEGG or MetaCyc, so a group may be only a fragment of its pathway.
Identifiers like deo:CAY53_10930 are KEGG genes, often of other species, which seem to stand in for this genome's matching genes.

- UDPglucuronate <-> UDPgalacturonate in the cytosol. UDP glucuronic epimerase (EC 5.1.3.6), encoded by deo:CAY53_10930.
- UDP -> UDP-glucose in the cytosol. UDP-glucose:glycogen 4-alpha-D-glucosyltransferase (EC 2.4.1.11, 2.4.1.12, 2.4.1.168), encoded by boz:DBV39_04070.
- D-Glucoside + H2O <-> ROH + D-Glucose in the cytosol. D-Glucoside glucohydrolase (EC 3.2.1.21), encoded by now:GBF35_11770 or noa:BKM31_32915.
- Maltose <-> D-Glucose + Amylose in the cytosol. Glycoside Hydrolase Family 77 Protein, Located In Cytosol (EC 2.4.1.25), encoded by pdag:4362423_01712 or pdag:4362423_00822.
- Glucose-1-phosphate + Amylose <-> Starch + Phosphate in the cytosol. 1,4-alpha-D-Glucan:orthophosphate alpha-D-glucosyltransferase (EC 2.4.1.1), encoded by pdag:4362423_00817 or pdag:4362423_00820 or pdag:4362423_01713 or pdag:4362423_01712 or pdag:4362423_00822.
- CELB + H2O <-> 2 beta-D-Glucose in the cytosol. Cellobiose Glucohydrolase (EC 3.2.1.21), encoded by now:GBF35_11770 or noa:BKM31_32915.
- H2O -> beta-D-Glucose in the cytosol. 1,4-alpha-D-glucan glucohydrolase (EC 3.2.1.21, 3.2.1.3), encoded by now:GBF35_11770 or noa:BKM31_32915.
- beta-D-Glucose 1-phosphate <-> beta-D-Glucose 6-phosphate in the cytosol. beta-D-Glucose 1-phosphate 1,6-phosphomutase (EC 5.4.2.6), encoded by oci:FEZ18_00395.
- TRHL + Protein N-pros-phosphohistidine <-> Trehalose 6-phosphate + Protein histidine in the cytosol. rxn11965 (EC 2.7.1.69), encoded by pdag:4362423_00570 or pdag:4362423_01366.
- H2O + Trehalose 6-phosphate <-> ALPHA-D-GLUCOSE + 6-O-phosphonato-alpha-D-glucopyranose in the cytosol. Alpha,Alpha-Trehalose-6-Phosphate Phosphoglucohydrolase (EC 3.2.1.122), encoded by pdag:4362423_01365.
- H2O + Sucrose <-> ALPHA-D-GLUCOSE + FRUCTOSE in the cytosol. R06088 (EC 3.2.1.20, 3.2.1.26, 3.2.1.48), encoded by pdag:4362423_01999 or kpj:N559_3834.
- ATP + FRUCTOSE <-> ADP + H+ + 6-O-phosphonato-beta-D-fructofuranose in the cytosol. Hexokinase (EC 2.7.1.1, 2.7.1.4), encoded by pdag:4362423_02000 or pdag:4362423_01914.
- Sucrose + Protein N-pros-phosphohistidine <-> 6-Phosphosucrose + Protein histidine in the cytosol. R06212 (EC 2.7.1.69), encoded by pdag:4362423_01997.
- 6-Phosphosucrose + H2O -> Sucrose + Phosphate in the cytosol. Sucrose-Phosphatase (EC 3.1.3.24), encoded by nhl:Nhal_2558.
- H2O + 6-Phosphosucrose <-> D-glucose-6-phosphate + D-Fructose in the cytosol. Beta-Fructofuranosidase (EC 3.2.1.26), encoded by pdag:4362423_01999 or kpj:N559_3834.
- Maltose + Protein N-pros-phosphohistidine <-> maltose-6-phosphate + Protein histidine in the cytosol. Protein-N(pai)-phosphohistidine:sugar N(pai)-phosphotransferase (EC 2.7.1.69), encoded by pdag:4362423_00570.
- H2O -> beta-D-Xylose in the cytosol. D-xylose xylohydrolase (EC 3.2.1.37), encoded by hol:HORIV_58920 or paej:H70737_14955.
- ATP + Glucose-1-phosphate -> PPi + ADPglucose in the cytosol. Adenosine Diphosphate Glucose Pyrophosphorylase (EC 2.7.7.27), encoded by pdag:4362423_00819.